A KEGG organism pathway
Organism: Actinomyces sp. HMT897 (Prokaryotes > Bacteria > Actinomycetota > Actinomyces)
The steps and any description are KEGG's general ones. This genome's genes are matched to them by orthology.
Only part of this genome's gene assignments is listed here. (part 1 of 4)

## Reaction sequence 1
(1) Pyruvate <=> (S)-2-Acetolactate. (S)-2-Acetolactate + CO2 <=> 2 Pyruvate (R00226, EC 2.2.1.6). Catalysed by acetolactate synthase I/II/III large subunit: JJJ15_02665; acetolactate synthase I/III small subunit: ilvN (JJJ15_02660).
(2) (S)-2-Acetolactate <=> 3-Hydroxy-3-methyl-2-oxobutanoic acid (R05071, EC 1.1.1.86). Catalysed by ketol-acid reductoisomerase: ilvC (JJJ15_02655).
(3) 3-Hydroxy-3-methyl-2-oxobutanoic acid => (R)-2,3-Dihydroxy-3-methylbutanoate. (R)-2,3-Dihydroxy-3-methylbutanoate + NADP+ <=> 3-Hydroxy-3-methyl-2-oxobutanoic acid + NADPH + H+ (R04440, EC 1.1.1.86). Catalysed by ketol-acid reductoisomerase: ilvC.
- Alternative to steps 2-3: (S)-2-Acetolactate => (R)-2,3-Dihydroxy-3-methylbutanoate. (R)-2,3-Dihydroxy-3-methylbutanoate + NADP+ <=> (S)-2-Acetolactate + NADPH + H+ (R04439, EC 1.1.1.86). Catalysed by ketol-acid reductoisomerase: ilvC.
(4) (R)-2,3-Dihydroxy-3-methylbutanoate <=> 3-Methyl-2-oxobutanoic acid. (R)-2,3-Dihydroxy-3-methylbutanoate <=> 3-Methyl-2-oxobutanoic acid + H2O (R04441, EC 4.2.1.9). Catalysed by dihydroxy-acid dehydratase: ilvD (JJJ15_08165).
(5) 3-Methyl-2-oxobutanoic acid <=> L-Valine. L-Valine + 2-Oxoglutarate <=> 3-Methyl-2-oxobutanoic acid + L-Glutamate (R01214, EC 2.6.1.42). Catalysed by branched-chain amino acid aminotransferase: JJJ15_02645.
(6) New starting compound: 2-Oxobutanoate <=> (S)-2-Aceto-2-hydroxybutanoate. Pyruvate + 2-Oxobutanoate <=> (S)-2-Aceto-2-hydroxybutanoate + CO2 (R08648, EC 2.2.1.6). Catalysed by acetolactate synthase I/II/III large subunit: JJJ15_02665; acetolactate synthase I/III small subunit: ilvN.
(7) (S)-2-Aceto-2-hydroxybutanoate <=> (R)-3-Hydroxy-3-methyl-2-oxopentanoate (R05069, EC 1.1.1.86). Catalysed by ketol-acid reductoisomerase: ilvC.
(8) (R)-3-Hydroxy-3-methyl-2-oxopentanoate => (R)-2,3-Dihydroxy-3-methylpentanoate. (R)-2,3-Dihydroxy-3-methylpentanoate + NADP+ <=> (R)-3-Hydroxy-3-methyl-2-oxopentanoate + NADPH + H+ (R05068, EC 1.1.1.86). Catalysed by ketol-acid reductoisomerase: ilvC.
(9) (R)-2,3-Dihydroxy-3-methylpentanoate <=> (S)-3-Methyl-2-oxopentanoic acid. (R)-2,3-Dihydroxy-3-methylpentanoate <=> (S)-3-Methyl-2-oxopentanoic acid + H2O (R05070, EC 4.2.1.9). Catalysed by dihydroxy-acid dehydratase: ilvD.
(10) (S)-3-Methyl-2-oxopentanoic acid <=> L-Isoleucine. L-Isoleucine + 2-Oxoglutarate <=> (S)-3-Methyl-2-oxopentanoic acid + L-Glutamate (R02199, EC 2.6.1.42). Catalysed by branched-chain amino acid aminotransferase: JJJ15_02645.

## Reaction sequence 2
(1) alpha-D-Glucose <=> alpha-D-Glucose 6-phosphate. ATP + alpha-D-Glucose <=> ADP + alpha-D-Glucose 6-phosphate (R01786, EC 2.7.1.2). Catalysed by glucokinase: JJJ15_07145, JJJ15_11030. Alternatively: Polyphosphate + alpha-D-Glucose <=> Polyphosphate + alpha-D-Glucose 6-phosphate (R02189, EC 2.7.1.63). Catalysed by polyphosphate glucokinase: JJJ15_04185, JJJ15_08670.
(2) alpha-D-Glucose 6-phosphate <=> D-Fructose 6-phosphate (R13199, EC 5.3.1.9). Catalysed by glucose-6-phosphate isomerase: pgi (JJJ15_00355).
(3) D-Fructose 6-phosphate <=> D-Fructose 1,6-bisphosphate. ATP + D-Fructose 6-phosphate <=> ADP + D-Fructose 1,6-bisphosphate (R00756, EC 2.7.1.11). Catalysed by 6-phosphofructokinase 1: JJJ15_11490; ATP-dependent phosphofructokinase / diphosphate-dependent phosphofructokinase: JJJ15_00495.
(4) D-Fructose 1,6-bisphosphate <=> Glycerone phosphate + D-Glyceraldehyde 3-phosphate (R01068, EC 4.1.2.13). Catalysed by fructose-bisphosphate aldolase, class I: JJJ15_03060; fructose-bisphosphate aldolase, class II: fbaA (JJJ15_08840).
(5) Glycerone phosphate <=> D-Glyceraldehyde 3-phosphate. D-Glyceraldehyde 3-phosphate <=> Glycerone phosphate (R01015, EC 5.3.1.1). Catalysed by triosephosphate isomerase (TIM): JJJ15_00720.
(6) D-Glyceraldehyde 3-phosphate <=> 3-Phospho-D-glyceroyl phosphate. D-Glyceraldehyde 3-phosphate + Orthophosphate + NAD+ <=> 3-Phospho-D-glyceroyl phosphate + NADH + H+ (R01061, EC 1.2.1.12). Catalysed by glyceraldehyde 3-phosphate dehydrogenase (phosphorylating): gap (JJJ15_00730).
(7) 3-Phospho-D-glyceroyl phosphate <=> 3-Phospho-D-glycerate. ATP + 3-Phospho-D-glycerate <=> ADP + 3-Phospho-D-glyceroyl phosphate (R01512, EC 2.7.2.3). Catalysed by phosphoglycerate kinase: JJJ15_00725.
(8) 3-Phospho-D-glycerate <=> 2-Phospho-D-glycerate. 2-Phospho-D-glycerate <=> 3-Phospho-D-glycerate (R01518, EC 5.4.2.11). Catalysed by 2,3-bisphosphoglycerate-dependent phosphoglycerate mutase: JJJ15_08035.
(9) 2-Phospho-D-glycerate <=> Phosphoenolpyruvate. 2-Phospho-D-glycerate <=> Phosphoenolpyruvate + H2O (R00658, EC 4.2.1.11). Catalysed by enolase 1/2/3: eno (JJJ15_08040).
(10) Phosphoenolpyruvate <=> Pyruvate. ATP + Pyruvate <=> ADP + Phosphoenolpyruvate (R00200, EC 2.7.1.40). Catalysed by pyruvate kinase: pyk (JJJ15_01170).

## Reaction sequence 3
(1) 5-Phospho-alpha-D-ribose 1-diphosphate <=> 1-(5-Phospho-D-ribosyl)-ATP. 1-(5-Phospho-D-ribosyl)-ATP + Diphosphate <=> ATP + 5-Phospho-alpha-D-ribose 1-diphosphate (R01071, EC 2.4.2.17). Catalysed by ATP phosphoribosyltransferase: JJJ15_00550.
(2) 1-(5-Phospho-D-ribosyl)-ATP <=> Phosphoribosyl-AMP. 1-(5-Phospho-D-ribosyl)-ATP + H2O <=> Phosphoribosyl-AMP + Diphosphate (R04035, EC 3.6.1.31). Catalysed by phosphoribosyl-ATP pyrophosphohydrolase: JJJ15_00545.
(3) Phosphoribosyl-AMP <=> 5-(5-Phospho-D-ribosylaminoformimino)-1-(5-phosphoribosyl)-imidazole-4-carboxamide. Phosphoribosyl-AMP + H2O <=> 5-(5-Phospho-D-ribosylaminoformimino)-1-(5-phosphoribosyl)-imidazole-4-carboxamide (R04037, EC 3.5.4.19). Catalysed by phosphoribosyl-AMP cyclohydrolase: hisI (JJJ15_01190).
(4) 5-(5-Phospho-D-ribosylaminoformimino)-1-(5-phosphoribosyl)-imidazole-4-carboxamide <=> N-(5'-Phospho-D-1'-ribulosylformimino)-5-amino-1-(5''-phospho-D-ribosyl)-4-imidazolecarboxamide (R04640, EC 5.3.1.16). Catalysed by phosphoribosyl isomerase A: priA (JJJ15_12405).
(5) N-(5'-Phospho-D-1'-ribulosylformimino)-5-amino-1-(5''-phospho-D-ribosyl)-4-imidazolecarboxamide <=> D-erythro-1-(Imidazol-4-yl)glycerol 3-phosphate. N-(5'-Phospho-D-1'-ribulosylformimino)-5-amino-1-(5''-phospho-D-ribosyl)-4-imidazolecarboxamide + L-Glutamine <=> D-erythro-1-(Imidazol-4-yl)glycerol 3-phosphate + 1-(5'-Phosphoribosyl)-5-amino-4-imidazolecarboxamide + L-Glutamate (R04558, EC 4.3.2.10). Catalysed by imidazole glycerol-phosphate synthase subunit HisF: hisF (JJJ15_01195); imidazole glycerol-phosphate synthase subunit HisH: hisH (JJJ15_12400).
(6) D-erythro-1-(Imidazol-4-yl)glycerol 3-phosphate <=> 3-(Imidazol-4-yl)-2-oxopropyl phosphate. D-erythro-1-(Imidazol-4-yl)glycerol 3-phosphate <=> 3-(Imidazol-4-yl)-2-oxopropyl phosphate + H2O (R03457, EC 4.2.1.19). Catalysed by imidazoleglycerol-phosphate dehydratase: hisB (JJJ15_12385).
(7) 3-(Imidazol-4-yl)-2-oxopropyl phosphate <=> L-Histidinol phosphate. L-Histidinol phosphate + 2-Oxoglutarate <=> 3-(Imidazol-4-yl)-2-oxopropyl phosphate + L-Glutamate (R03243, EC 2.6.1.9). Catalysed by histidinol-phosphate aminotransferase: hisC (JJJ15_06710), JJJ15_12380.
(8) L-Histidinol phosphate <=> L-Histidinol. L-Histidinol phosphate + H2O <=> L-Histidinol + Orthophosphate (R03013, EC 3.1.3.15). Catalysed by histidinol-phosphatase: JJJ15_02865.
(9) L-Histidinol <=> L-Histidinal. L-Histidinol + NAD+ <=> L-Histidinal + NADH + H+ (R03012, EC 1.1.1.23). Catalysed by histidinol dehydrogenase: hisD (JJJ15_12280).
(10) L-Histidinal <=> L-Histidine. L-Histidinal + H2O + NAD+ <=> L-Histidine + NADH + H+ (R01163, EC 1.1.1.23). Catalysed by histidinol dehydrogenase: hisD.

## Reaction sequence 4
(1) L-Aspartate <=> 4-Phospho-L-aspartate. ATP + L-Aspartate <=> ADP + 4-Phospho-L-aspartate (R00480, EC 2.7.2.4). Catalysed by aspartate kinase: JJJ15_05630.
(2) 4-Phospho-L-aspartate <=> L-Aspartate 4-semialdehyde. L-Aspartate 4-semialdehyde + Orthophosphate + NADP+ <=> 4-Phospho-L-aspartate + NADPH + H+ (R02291, EC 1.2.1.11). Catalysed by aspartate-semialdehyde dehydrogenase: JJJ15_05635.
(3) L-Aspartate 4-semialdehyde <=> (2S,4S)-4-Hydroxy-2,3,4,5-tetrahydrodipicolinate. L-Aspartate 4-semialdehyde + Pyruvate <=> (2S,4S)-4-Hydroxy-2,3,4,5-tetrahydrodipicolinate + H2O (R10147, EC 4.3.3.7). Catalysed by 4-hydroxy-tetrahydrodipicolinate synthase: JJJ15_11025, dapA (JJJ15_12080).
(4) (2S,4S)-4-Hydroxy-2,3,4,5-tetrahydrodipicolinate <=> 2,3,4,5-Tetrahydrodipicolinate. 2,3,4,5-Tetrahydrodipicolinate + NAD+ + H2O <=> (2S,4S)-4-Hydroxy-2,3,4,5-tetrahydrodipicolinate + NADH + H+ (R04198, EC 1.17.1.8). Catalysed by 4-hydroxy-tetrahydrodipicolinate reductase: JJJ15_02430. Alternatively: 2,3,4,5-Tetrahydrodipicolinate + NADP+ + H2O <=> (2S,4S)-4-Hydroxy-2,3,4,5-tetrahydrodipicolinate + NADPH + H+ (R04199, EC 1.17.1.8). Catalysed by 4-hydroxy-tetrahydrodipicolinate reductase: JJJ15_02430.
(5) 2,3,4,5-Tetrahydrodipicolinate <=> N-Succinyl-2-L-amino-6-oxoheptanedioate. Succinyl-CoA + 2,3,4,5-Tetrahydrodipicolinate + H2O <=> CoA + N-Succinyl-2-L-amino-6-oxoheptanedioate (R04365, EC 2.3.1.117). Catalysed by 2,3,4,5-tetrahydropyridine-2,6-dicarboxylate N-succinyltransferase: dapD (JJJ15_04815).
(6) N-Succinyl-2-L-amino-6-oxoheptanedioate <=> N-Succinyl-LL-2,6-diaminoheptanedioate. N-Succinyl-LL-2,6-diaminoheptanedioate + 2-Oxoglutarate <=> N-Succinyl-2-L-amino-6-oxoheptanedioate + L-Glutamate (R04475, EC 2.6.1.17). Catalysed by acetylornithine/N-succinyldiaminopimelate aminotransferase: JJJ15_12525.
(7) N-Succinyl-LL-2,6-diaminoheptanedioate <=> LL-2,6-Diaminoheptanedioate. N-Succinyl-LL-2,6-diaminoheptanedioate + H2O <=> Succinate + LL-2,6-Diaminoheptanedioate (R02734, EC 3.5.1.18). Catalysed by succinyl-diaminopimelate desuccinylase: dapE (JJJ15_09770).
(8) LL-2,6-Diaminoheptanedioate <=> meso-2,6-Diaminoheptanedioate (R02735, EC 5.1.1.7). Catalysed by diaminopimelate epimerase: dapF (JJJ15_12025).
(9) meso-2,6-Diaminoheptanedioate <=> L-Lysine. meso-2,6-Diaminoheptanedioate <=> L-Lysine + CO2 (R00451, EC 4.1.1.20). Catalysed by diaminopimelate decarboxylase: lysA (JJJ15_11310).

## Reaction sequence 5 (genes listed for only part of it)
(1) L-Aspartate <=> 4-Phospho-L-aspartate. Reaction R00480 (JJJ15_05630), as in step 1 of reaction sequence 4.
(2) 4-Phospho-L-aspartate <=> L-Aspartate 4-semialdehyde. Reaction R02291 (JJJ15_05635), as in step 2 of reaction sequence 4.
(3) L-Aspartate 4-semialdehyde <=> L-Homoserine. L-Homoserine + NAD+ <=> L-Aspartate 4-semialdehyde + NADH + H+ (R01773, EC 1.1.1.3). Catalysed by homoserine dehydrogenase: JJJ15_11330. Alternatively: L-Homoserine + NADP+ <=> L-Aspartate 4-semialdehyde + NADPH + H+ (R01775, EC 1.1.1.3). Catalysed by homoserine dehydrogenase: JJJ15_11330.
(4) L-Homoserine <=> O-Succinyl-L-homoserine. Succinyl-CoA + L-Homoserine <=> CoA + O-Succinyl-L-homoserine (R01777, EC 2.3.1.46). Catalysed by homoserine O-acetyltransferase/O-succinyltransferase: JJJ15_09295.
(5) O-Succinyl-L-homoserine <=> L-Cystathionine. O-Succinyl-L-homoserine + L-Cysteine <=> L-Cystathionine + Succinate (R03260, EC 2.5.1.48). Catalysed by cystathionine gamma-synthase: JJJ15_06150.
(6) From the product of step 3: L-Homoserine <=> O-Phospho-L-homoserine. ATP + L-Homoserine <=> ADP + O-Phospho-L-homoserine (R01771, EC 2.7.1.39). Catalysed by homoserine kinase: JJJ15_11335.
(7) O-Phospho-L-homoserine <=> L-Cystathionine. Reaction R13363.
(8) L-Cystathionine <=> L-Homocysteine. L-Cystathionine + H2O <=> L-Homocysteine + Ammonia + Pyruvate (R01286, EC 4.4.1.13). Catalysed by cysteine-S-conjugate beta-lyase: JJJ15_06145.
(9) L-Homocysteine <=> L-Methionine. 5-Methyltetrahydropteroyltri-L-glutamate + L-Homocysteine <=> Tetrahydropteroyltri-L-glutamate + L-Methionine (R04405, EC 2.1.1.14). Catalysed by 5-methyltetrahydropteroyltriglutamate--homocysteine methyltransferase: metE (JJJ15_09275).

## Reaction sequence 6
(1) D-Glyceraldehyde 3-phosphate + Pyruvate <=> 1-Deoxy-D-xylulose 5-phosphate. Pyruvate + D-Glyceraldehyde 3-phosphate <=> 1-Deoxy-D-xylulose 5-phosphate + CO2 (R05636, EC 2.2.1.7). Catalysed by 1-deoxy-D-xylulose-5-phosphate synthase: JJJ15_01365.
(2) 1-Deoxy-D-xylulose 5-phosphate <=> 2-C-Methyl-D-erythritol 4-phosphate. 2-C-Methyl-D-erythritol 4-phosphate + NADP+ <=> 1-Deoxy-D-xylulose 5-phosphate + NADPH + H+ (R05688, EC 1.1.1.267). Catalysed by 1-deoxy-D-xylulose-5-phosphate reductoisomerase: JJJ15_10965.
(3) 2-C-Methyl-D-erythritol 4-phosphate <=> 4-(Cytidine 5'-diphospho)-2-C-methyl-D-erythritol. 2-C-Methyl-D-erythritol 4-phosphate + CTP <=> 4-(Cytidine 5'-diphospho)-2-C-methyl-D-erythritol + Diphosphate (R05633, EC 2.7.7.60). Catalysed by 2-C-methyl-D-erythritol 4-phosphate cytidylyltransferase: JJJ15_05945.
(4) 4-(Cytidine 5'-diphospho)-2-C-methyl-D-erythritol <=> 2-Phospho-4-(cytidine 5'-diphospho)-2-C-methyl-D-erythritol. 4-(Cytidine 5'-diphospho)-2-C-methyl-D-erythritol + ATP <=> 2-Phospho-4-(cytidine 5'-diphospho)-2-C-methyl-D-erythritol + ADP (R05634, EC 2.7.1.148). Catalysed by 4-diphosphocytidyl-2-C-methyl-D-erythritol kinase: JJJ15_05850.
(5) 2-Phospho-4-(cytidine 5'-diphospho)-2-C-methyl-D-erythritol <=> 2-C-Methyl-D-erythritol 2,4-cyclodiphosphate. 2-Phospho-4-(cytidine 5'-diphospho)-2-C-methyl-D-erythritol <=> 2-C-Methyl-D-erythritol 2,4-cyclodiphosphate + CMP (R05637, EC 4.6.1.12). Catalysed by 2-C-methyl-D-erythritol 2,4-cyclodiphosphate synthase: JJJ15_05785.
(6) 2-C-Methyl-D-erythritol 2,4-cyclodiphosphate <=> 1-Hydroxy-2-methyl-2-butenyl 4-diphosphate. 2-C-Methyl-D-erythritol 2,4-cyclodiphosphate + 2 Reduced ferredoxin <=> 1-Hydroxy-2-methyl-2-butenyl 4-diphosphate + H2O + 2 Oxidized ferredoxin (R08689, EC 1.17.7.1). Catalysed by (E)-4-hydroxy-3-methylbut-2-enyl-diphosphate synthase: ispG (JJJ15_11715). Alternatively: 1-Hydroxy-2-methyl-2-butenyl 4-diphosphate + H2O + Oxidized flavodoxin <=> 2-C-Methyl-D-erythritol 2,4-cyclodiphosphate + Reduced flavodoxin (R10859, EC 1.17.7.3). Catalysed by (E)-4-hydroxy-3-methylbut-2-enyl-diphosphate synthase: ispG.
(7) 1-Hydroxy-2-methyl-2-butenyl 4-diphosphate <=> Isopentenyl diphosphate. 1-Hydroxy-2-methyl-2-butenyl 4-diphosphate + 2 Reduced ferredoxin + 2 H+ <=> Isopentenyl diphosphate + 2 Oxidized ferredoxin + H2O (R05884, EC 1.17.7.4). Catalysed by 4-hydroxy-3-methylbut-2-en-1-yl diphosphate reductase: JJJ15_08260.
(8) Isopentenyl diphosphate <=> Dimethylallyl diphosphate (R01123, EC 5.3.3.2). Catalysed by isopentenyl-diphosphate Delta-isomerase: JJJ15_11735.

## Reaction sequence 7
(1) ADP <=> dADP. dADP + Thioredoxin disulfide + H2O <=> Thioredoxin + ADP (R02017, EC 1.17.4.1). Catalysed by ribonucleoside-diphosphate reductase alpha chain: nrdE (JJJ15_06590); ribonucleoside-diphosphate reductase beta chain: nrdF (JJJ15_06315).
(2) dADP <=> dATP. ATP + dADP <=> ADP + dATP (R01137, EC 2.7.4.6). Catalysed by nucleoside-diphosphate kinase: ndk (JJJ15_03350).
(3) New starting compound: GDP <=> dGDP. dGDP + Thioredoxin disulfide + H2O <=> GDP + Thioredoxin (R02019, EC 1.17.4.1). Catalysed by ribonucleoside-diphosphate reductase alpha chain: nrdE; ribonucleoside-diphosphate reductase beta chain: nrdF.
(4) dGDP <=> dGTP. ATP + dGDP <=> ADP + dGTP (R01857, EC 2.7.4.6). Catalysed by nucleoside-diphosphate kinase: ndk.
(5) New starting compound: CDP <=> dCDP. dCDP + Thioredoxin disulfide + H2O <=> Thioredoxin + CDP (R02024, EC 1.17.4.1). Catalysed by ribonucleoside-diphosphate reductase alpha chain: nrdE; ribonucleoside-diphosphate reductase beta chain: nrdF.
(6) dCDP <=> dCTP. ATP + dCDP <=> ADP + dCTP (R02326, EC 2.7.4.6). Catalysed by nucleoside-diphosphate kinase: ndk.
(7) New starting compound: UDP <=> dUDP. dUDP + Thioredoxin disulfide + H2O <=> Thioredoxin + UDP (R02018, EC 1.17.4.1). Catalysed by ribonucleoside-diphosphate reductase alpha chain: nrdE; ribonucleoside-diphosphate reductase beta chain: nrdF.
(8) dUDP <=> dUTP. ATP + dUDP <=> ADP + dUTP (R02331, EC 2.7.4.6). Catalysed by nucleoside-diphosphate kinase: ndk.

## Reaction sequence 8
(1) Phosphoenolpyruvate + D-Erythrose 4-phosphate <=> 2-Dehydro-3-deoxy-D-arabino-heptonate 7-phosphate. Phosphoenolpyruvate + D-Erythrose 4-phosphate + H2O <=> 2-Dehydro-3-deoxy-D-arabino-heptonate 7-phosphate + Orthophosphate (R01826, EC 2.5.1.54). Catalysed by 3-deoxy-7-phosphoheptulonate synthase: JJJ15_00320.
(2) 2-Dehydro-3-deoxy-D-arabino-heptonate 7-phosphate <=> 3-Dehydroquinate. 2-Dehydro-3-deoxy-D-arabino-heptonate 7-phosphate <=> 3-Dehydroquinate + Orthophosphate (R03083, EC 4.2.3.4). Catalysed by shikimate kinase / 3-dehydroquinate synthase: aroB (JJJ15_01000).
(3) 3-Dehydroquinate <=> 3-Dehydroshikimate. 3-Dehydroquinate <=> 3-Dehydroshikimate + H2O (R03084, EC 4.2.1.10). Catalysed by 3-dehydroquinate dehydratase I: JJJ15_08080.
(4) 3-Dehydroshikimate <=> Shikimate. Shikimate + NADP+ <=> 3-Dehydroshikimate + NADPH + H+ (R02413, EC 1.1.1.25). Catalysed by shikimate dehydrogenase: JJJ15_07690.
(5) Shikimate <=> Shikimate 3-phosphate. ATP + Shikimate <=> ADP + Shikimate 3-phosphate (R02412, EC 2.7.1.71). Catalysed by shikimate kinase / 3-dehydroquinate synthase: aroB.
(6) Shikimate 3-phosphate <=> 5-O-(1-Carboxyvinyl)-3-phosphoshikimate. Phosphoenolpyruvate + Shikimate 3-phosphate <=> Orthophosphate + 5-O-(1-Carboxyvinyl)-3-phosphoshikimate (R03460, EC 2.5.1.19). Catalysed by 3-phosphoshikimate 1-carboxyvinyltransferase: JJJ15_11180.
(7) 5-O-(1-Carboxyvinyl)-3-phosphoshikimate <=> Chorismate. 5-O-(1-Carboxyvinyl)-3-phosphoshikimate <=> Chorismate + Orthophosphate (R01714, EC 4.2.3.5). Catalysed by chorismate synthase: aroC (JJJ15_01005).

## Reaction sequence 9
(1) Oxaloacetate + Acetyl-CoA <=> Citrate. Citrate + CoA <=> Acetyl-CoA + H2O + Oxaloacetate (R00351, EC 2.3.3.1). Catalysed by citrate synthase: JJJ15_04825.
(2) Citrate <=> Isocitrate. Citrate <=> cis-Aconitate + H2O (R01325, EC 4.2.1.3). Catalysed by aconitate hydratase A / 2-methylisocitrate dehydratase: acnA (JJJ15_00595). Then: Isocitrate <=> cis-Aconitate + H2O (R01900, EC 4.2.1.3). Catalysed by aconitate hydratase A / 2-methylisocitrate dehydratase: acnA. Alternatively: Citrate <=> Isocitrate (R01324, EC 4.2.1.3). Catalysed by aconitate hydratase A / 2-methylisocitrate dehydratase: acnA.
(3) Isocitrate <=> 2-Oxoglutarate. Isocitrate + NADP+ <=> Oxalosuccinate + NADPH + H+ (R01899, EC 1.1.1.42). Catalysed by isocitrate dehydrogenase: JJJ15_11185. Then: Oxalosuccinate <=> 2-Oxoglutarate + CO2 (R00268, EC 1.1.1.42). Catalysed by isocitrate dehydrogenase: JJJ15_11185. Alternatively: Isocitrate + NADP+ <=> 2-Oxoglutarate + CO2 + NADPH + H+ (R00267, EC 1.1.1.42). Catalysed by isocitrate dehydrogenase: JJJ15_11185.

## Reaction sequence 10
(1) D-Fructose 6-phosphate <=> D-Glucosamine 6-phosphate. L-Glutamine + D-Fructose 6-phosphate <=> L-Glutamate + D-Glucosamine 6-phosphate (R00768, EC 2.6.1.16). Catalysed by glutamine---fructose-6-phosphate transaminase (isomerizing): glmS (JJJ15_04125).
(2) D-Glucosamine 6-phosphate <=> alpha-D-Glucosamine 1-phosphate. alpha-D-Glucosamine 1-phosphate <=> D-Glucosamine 6-phosphate (R02060, EC 5.4.2.10). Catalysed by phosphoglucosamine mutase: JJJ15_04165.
(3) alpha-D-Glucosamine 1-phosphate <=> N-Acetyl-alpha-D-glucosamine 1-phosphate. Acetyl-CoA + alpha-D-Glucosamine 1-phosphate <=> CoA + N-Acetyl-alpha-D-glucosamine 1-phosphate (R05332, EC 2.3.1.157). Catalysed by bifunctional UDP-N-acetylglucosamine pyrophosphorylase / glucosamine-1-phosphate N-acetyltransferase: JJJ15_06180.
(4) N-Acetyl-alpha-D-glucosamine 1-phosphate <=> UDP-N-acetyl-alpha-D-glucosamine. UTP + N-Acetyl-alpha-D-glucosamine 1-phosphate <=> Diphosphate + UDP-N-acetyl-alpha-D-glucosamine (R00416, EC 2.7.7.23). Catalysed by bifunctional UDP-N-acetylglucosamine pyrophosphorylase / glucosamine-1-phosphate N-acetyltransferase: JJJ15_06180.
(5) UDP-N-acetyl-alpha-D-glucosamine <=> UDP-N-acetyl-3-(1-carboxyvinyl)-D-glucosamine. Phosphoenolpyruvate + UDP-N-acetyl-alpha-D-glucosamine <=> UDP-N-acetyl-3-(1-carboxyvinyl)-D-glucosamine + Orthophosphate (R00660, EC 2.5.1.7). Catalysed by UDP-N-acetylglucosamine 1-carboxyvinyltransferase: murA (JJJ15_02295).
(6) UDP-N-acetyl-3-(1-carboxyvinyl)-D-glucosamine <=> UDP-N-acetylmuramate. UDP-N-acetylmuramate + NAD+ <=> UDP-N-acetyl-3-(1-carboxyvinyl)-D-glucosamine + NADH + H+ (R03191, EC 1.3.1.98). Catalysed by UDP-N-acetylmuramate dehydrogenase: JJJ15_09880. Alternatively: UDP-N-acetylmuramate + NADP+ <=> UDP-N-acetyl-3-(1-carboxyvinyl)-D-glucosamine + NADPH + H+ (R03192, EC 1.3.1.98). Catalysed by UDP-N-acetylmuramate dehydrogenase: JJJ15_09880.

## Reaction sequence 11
(1) IMP <=> Xanthosine 5'-phosphate. IMP + NAD+ + H2O <=> Xanthosine 5'-phosphate + NADH + H+ (R01130, EC 1.1.1.205). Catalysed by IMP dehydrogenase: guaB (JJJ15_04030).
(2) Xanthosine 5'-phosphate <=> GMP. ATP + Xanthosine 5'-phosphate + Ammonia <=> AMP + Diphosphate + GMP (R01230, EC 6.3.5.2). Catalysed by GMP synthase (glutamine-hydrolysing): JJJ15_07510, JJJ15_07785, JJJ15_07895, guaA (JJJ15_10415). Alternatively: ATP + Xanthosine 5'-phosphate + L-Glutamine + H2O <=> AMP + Diphosphate + GMP + L-Glutamate (R01231, EC 6.3.5.2). Catalysed by GMP synthase (glutamine-hydrolysing): JJJ15_07510, JJJ15_07785, JJJ15_07895, guaA.
(3) GMP <=> GDP. ATP + GMP <=> ADP + GDP (R00332, EC 2.7.4.8). Catalysed by guanylate kinase: gmk (JJJ15_00930).
(4) GDP <=> GTP. ATP + GDP <=> ADP + GTP (R00330, EC 2.7.4.6). Catalysed by nucleoside-diphosphate kinase: ndk.

## Reaction sequence 12
(1) UMP <=> UDP. ATP + UMP <=> ADP + UDP (R00158, EC 2.7.4.22). Catalysed by uridylate kinase: JJJ15_10940.
(2) UDP <=> UTP. ATP + UDP <=> ADP + UTP (R00156, EC 2.7.4.6). Catalysed by nucleoside-diphosphate kinase: ndk.
(3) UTP <=> CTP. ATP + UTP + Ammonia <=> ADP + Orthophosphate + CTP (R00571, EC 6.3.4.2). Catalysed by CTP synthase: JJJ15_12650. Alternatively: ATP + UTP + L-Glutamine + H2O <=> ADP + Orthophosphate + CTP + L-Glutamate (R00573, EC 6.3.4.2). Catalysed by CTP synthase: JJJ15_12650.
(4) CTP <=> CDP. ATP + CDP <=> ADP + CTP (R00570, EC 2.7.4.6). Catalysed by nucleoside-diphosphate kinase: ndk.

## Reaction sequence 13
(1) 2-Oxoglutarate + Enzyme N6-(lipoyl)lysine => [Dihydrolipoyllysine-residue succinyltransferase] S-succinyldihydrolipoyllysine. 2-Oxoglutarate + Thiamin diphosphate <=> 3-Carboxy-1-hydroxypropyl-ThPP + CO2 (R00621, EC 1.2.4.2). Catalysed by multifunctional 2-oxoglutarate metabolism enzyme: JJJ15_11230. Then: 3-Carboxy-1-hydroxypropyl-ThPP + Enzyme N6-(lipoyl)lysine <=> [Dihydrolipoyllysine-residue succinyltransferase] S-succinyldihydrolipoyllysine + Thiamin diphosphate (R03316, EC 1.2.4.2). Catalysed by multifunctional 2-oxoglutarate metabolism enzyme: JJJ15_11230. Alternatively: 2-Oxoglutarate + Enzyme N6-(lipoyl)lysine <=> [Dihydrolipoyllysine-residue succinyltransferase] S-succinyldihydrolipoyllysine + CO2 (R01700, EC 1.2.4.2). Catalysed by multifunctional 2-oxoglutarate metabolism enzyme: JJJ15_11230.
(2) [Dihydrolipoyllysine-residue succinyltransferase] S-succinyldihydrolipoyllysine => Succinyl-CoA + Enzyme N6-(dihydrolipoyl)lysine. Succinyl-CoA + Enzyme N6-(dihydrolipoyl)lysine <=> CoA + [Dihydrolipoyllysine-residue succinyltransferase] S-succinyldihydrolipoyllysine (R02570, EC 2.3.1.61). Catalysed by multifunctional 2-oxoglutarate metabolism enzyme: JJJ15_11230.
(3) Enzyme N6-(dihydrolipoyl)lysine <=> Enzyme N6-(lipoyl)lysine. Enzyme N6-(dihydrolipoyl)lysine + NAD+ <=> Enzyme N6-(lipoyl)lysine + NADH + H+ (R07618, EC 1.8.1.4). Catalysed by dihydrolipoyl dehydrogenase: lpdA (JJJ15_01390).
(4) Succinyl-CoA <=> Succinate. ATP + Succinate + CoA <=> ADP + Orthophosphate + Succinyl-CoA (R00405, EC 6.2.1.5). Catalysed by succinyl-CoA synthetase alpha subunit: sucD (JJJ15_11620); succinyl-CoA synthetase beta subunit: sucC (JJJ15_11615).
(5) Succinate <=> Fumarate. Quinone + Succinate <=> Hydroquinone + Fumarate (R02164, EC 1.3.5.1). Catalysed by succinate dehydrogenase flavoprotein subunit: JJJ15_04075; succinate dehydrogenase iron-sulfur subunit: JJJ15_04070.
(6) Fumarate <=> (S)-Malate. (S)-Malate <=> Fumarate + H2O (R01082, EC 4.2.1.2). Catalysed by fumarate hydratase, class II: fumC (JJJ15_03430).
(7) (S)-Malate <=> Oxaloacetate. (S)-Malate + NAD+ <=> Oxaloacetate + NADH + H+ (R00342, EC 1.1.1.37). Catalysed by malate dehydrogenase: JJJ15_11670.

## Reaction sequence 14
(1) beta-D-Glucose 6-phosphate <=> D-Glucono-1,5-lactone 6-phosphate. beta-D-Glucose 6-phosphate + NADP+ <=> D-Glucono-1,5-lactone 6-phosphate + NADPH + H+ (R02736, EC 1.1.1.363, 1.1.1.49). Catalysed by glucose-6-phosphate 1-dehydrogenase: JJJ15_00410. Alternatively: beta-D-Glucose 6-phosphate + NAD+ <=> D-Glucono-1,5-lactone 6-phosphate + NADH + H+ (R10907, EC 1.1.1.363). Catalysed by glucose-6-phosphate 1-dehydrogenase: JJJ15_00410.
(2) D-Glucono-1,5-lactone 6-phosphate <=> 6-Phospho-D-gluconate. D-Glucono-1,5-lactone 6-phosphate + H2O <=> 6-Phospho-D-gluconate (R02035, EC 3.1.1.31). Catalysed by 6-phosphogluconolactonase: pgl (JJJ15_00400).
(3) 6-Phospho-D-gluconate <=> D-Ribulose 5-phosphate. 6-Phospho-D-gluconate + NADP+ <=> D-Ribulose 5-phosphate + CO2 + NADPH + H+ (R01528, EC 1.1.1.44). Catalysed by 6-phosphogluconate dehydrogenase: gndA (JJJ15_00415). Alternatively: 6-Phospho-D-gluconate + NAD+ <=> D-Ribulose 5-phosphate + CO2 + NADH + H+ (R10221, EC 1.1.1.343). Catalysed by 6-phosphogluconate dehydrogenase: gndA.

## Reaction sequence 15
(1) Pantothenate <=> D-4'-Phosphopantothenate. ATP + Pantothenate <=> ADP + D-4'-Phosphopantothenate (R03018, EC 2.7.1.33). Catalysed by type I pantothenate kinase: JJJ15_04130.
(2) D-4'-Phosphopantothenate <=> (R)-4'-Phosphopantothenoyl-L-cysteine. CTP + D-4'-Phosphopantothenate + L-Cysteine <=> CMP + Diphosphate + (R)-4'-Phosphopantothenoyl-L-cysteine (R04231, EC 6.3.2.5). Catalysed by phosphopantothenoylcysteine decarboxylase / phosphopantothenate---cysteine ligase: coaBC (JJJ15_00920).
(3) (R)-4'-Phosphopantothenoyl-L-cysteine <=> Pantetheine 4'-phosphate. (R)-4'-Phosphopantothenoyl-L-cysteine <=> Pantetheine 4'-phosphate + CO2 (R03269, EC 4.1.1.36). Catalysed by phosphopantothenoylcysteine decarboxylase / phosphopantothenate---cysteine ligase: coaBC.
(4) Pantetheine 4'-phosphate <=> Dephospho-CoA. ATP + Pantetheine 4'-phosphate <=> Diphosphate + Dephospho-CoA (R03035, EC 2.7.7.3). Catalysed by pantetheine-phosphate adenylyltransferase: coaD (JJJ15_02205).
(5) Dephospho-CoA <=> CoA. ATP + Dephospho-CoA <=> ADP + CoA (R00130, EC 2.7.1.24). Catalysed by dephospho-CoA kinase: JJJ15_01130.

## Reaction sequence 16
(1) Tetrahydrofolate <=> 5,10-Methylenetetrahydrofolate. 5,10-Methylenetetrahydrofolate + Glycine + H2O <=> Tetrahydrofolate + L-Serine (R00945, EC 2.1.2.1). Catalysed by glycine hydroxymethyltransferase: JJJ15_03050.
(2) 5,10-Methylenetetrahydrofolate <=> 5,10-Methenyltetrahydrofolate. 5,10-Methylenetetrahydrofolate + NADP+ <=> 5,10-Methenyltetrahydrofolate + NADPH (R01220, EC 1.5.1.5). Catalysed by methylenetetrahydrofolate dehydrogenase (NADP+) / methenyltetrahydrofolate cyclohydrolase: JJJ15_03045.
(3) 5,10-Methenyltetrahydrofolate <=> 10-Formyltetrahydrofolate. 5,10-Methenyltetrahydrofolate + H2O <=> 10-Formyltetrahydrofolate + H+ (R01655, EC 3.5.4.9). Catalysed by methylenetetrahydrofolate dehydrogenase (NADP+) / methenyltetrahydrofolate cyclohydrolase: JJJ15_03045.
(4) 10-Formyltetrahydrofolate <=> Tetrahydrofolate. Tetrahydrofolate + Formate + ATP <=> ADP + Orthophosphate + 10-Formyltetrahydrofolate (R00943, EC 6.3.4.3). Catalysed by formate--tetrahydrofolate ligase: JJJ15_11885.

## Reaction sequence 17
(1) alpha-D-Glucose <=> alpha-D-Glucose 6-phosphate. Reaction R01786 (JJJ15_07145, JJJ15_11030), as in step 1 of reaction sequence 2. Alternatively: Reaction R02189 (JJJ15_04185, JJJ15_08670), as in step 1 of reaction sequence 2.
(2) alpha-D-Glucose 6-phosphate <=> D-Glucose 1-phosphate. D-Glucose 1-phosphate <=> alpha-D-Glucose 6-phosphate (R00959, EC 5.4.2.2). Catalysed by phosphoglucomutase: JJJ15_06635.
(3) D-Glucose 1-phosphate <=> UDP-glucose. UTP + D-Glucose 1-phosphate <=> Diphosphate + UDP-glucose (R00289, EC 2.7.7.9). Catalysed by UTP--glucose-1-phosphate uridylyltransferase: JJJ15_00805.

## Reaction sequence 18
(1) Glycine + Lipoylprotein <=> [Protein]-S8-aminomethyldihydrolipoyllysine + CO2 (R03425, EC 1.4.4.2). Catalysed by glycine cleavage system P protein (glycine dehydrogenase): JJJ15_11925.
(2) [Protein]-S8-aminomethyldihydrolipoyllysine + Tetrahydrofolate <=> Dihydrolipoylprotein + 5,10-Methylenetetrahydrofolate + Ammonia (R04125, EC 2.1.2.10). Catalysed by glycine cleavage system T protein (aminomethyltransferase): JJJ15_11920.
(3) Dihydrolipoylprotein <=> Lipoylprotein. Dihydrolipoylprotein + NAD+ <=> Lipoylprotein + NADH + H+ (R03815, EC 1.8.1.4). Catalysed by dihydrolipoyl dehydrogenase: lpdA.
(4) From the substrate of step 2: Glycine + Tetrahydrofolate <=> Ammonia + 5,10-Methylenetetrahydrofolate. Glycine + Tetrahydrofolate + NAD+ <=> 5,10-Methylenetetrahydrofolate + Ammonia + CO2 + NADH + H+ (R01221, EC 1.4.1.27). Catalysed by glycine cleavage system P protein (glycine dehydrogenase): JJJ15_11925; dihydrolipoyl dehydrogenase: lpdA; glycine cleavage system T protein (aminomethyltransferase): JJJ15_11920; glycine cleavage system H protein: gcvH (JJJ15_11915).

## Reaction sequence 19
(1) 3-Methyl-2-oxobutanoic acid + Acetyl-CoA <=> alpha-Isopropylmalate. alpha-Isopropylmalate + CoA <=> Acetyl-CoA + 3-Methyl-2-oxobutanoic acid + H2O (R01213, EC 2.3.3.13). Catalysed by 2-isopropylmalate synthase: leuA (JJJ15_00170).
(2) alpha-Isopropylmalate => (2R,3S)-3-Isopropylmalate. alpha-Isopropylmalate <=> 2-Isopropylmaleate + H2O (R03968, EC 4.2.1.33). Catalysed by 3-isopropylmalate/(R)-2-methylmalate dehydratase large subunit: leuC (JJJ15_02355); 3-isopropylmalate/(R)-2-methylmalate dehydratase small subunit: leuD (JJJ15_02350). Then: (2R,3S)-3-Isopropylmalate <=> 2-Isopropylmaleate + H2O (R04001, EC 4.2.1.33). Catalysed by 3-isopropylmalate/(R)-2-methylmalate dehydratase large subunit: leuC; 3-isopropylmalate/(R)-2-methylmalate dehydratase small subunit: leuD.
(3) (2R,3S)-3-Isopropylmalate <=> 4-Methyl-2-oxopentanoate. (2R,3S)-3-Isopropylmalate + NAD+ <=> (2S)-2-Isopropyl-3-oxosuccinate + NADH + H+ (R04426, EC 1.1.1.85). Catalysed by 3-isopropylmalate dehydrogenase: JJJ15_02650. Then: 4-Methyl-2-oxopentanoate + CO2 <=> (2S)-2-Isopropyl-3-oxosuccinate (R01652). Non-enzymatic.

## Reaction sequence 20
(1) D-Glucose 1-phosphate <=> dTDP-glucose. dTTP + D-Glucose 1-phosphate <=> Diphosphate + dTDP-glucose (R02328, EC 2.7.7.24). Catalysed by glucose-1-phosphate thymidylyltransferase: rfbA (JJJ15_03565), JJJ15_11280.
(2) dTDP-glucose <=> dTDP-4-oxo-6-deoxy-D-glucose. dTDP-glucose <=> dTDP-4-oxo-6-deoxy-D-glucose + H2O (R06513, EC 4.2.1.46). Catalysed by dTDP-glucose 4,6-dehydratase: rfbB (JJJ15_03660).
(3) dTDP-4-oxo-6-deoxy-D-glucose <=> dTDP-4-dehydro-beta-L-rhamnose (R06514, EC 5.1.3.13). Catalysed by dTDP-4-dehydrorhamnose 3,5-epimerase/reductase: JJJ15_03595.
(4) dTDP-4-dehydro-beta-L-rhamnose <=> dTDP-L-rhamnose. dTDP-L-rhamnose + NADP+ <=> dTDP-4-dehydro-beta-L-rhamnose + NADPH + H+ (R02777, EC 1.1.1.133). Catalysed by dTDP-4-dehydrorhamnose 3,5-epimerase/reductase: JJJ15_03595.

## Reaction sequence 21
(1) Octanoyl-[acp] <=> [Lipoyl-carrier protein E2]-N6-octanoyl-L-lysine. Octanoyl-[acp] + Lipoyl-carrier protein E2 <=> [Lipoyl-carrier protein E2]-N6-octanoyl-L-lysine + Acyl-carrier protein (R12427, EC 2.3.1.181). Catalysed by lipoyl(octanoyl) transferase: lipB (JJJ15_01405).
(2) [Lipoyl-carrier protein E2]-N6-octanoyl-L-lysine <=> Enzyme N6-(dihydrolipoyl)lysine. [Lipoyl-carrier protein E2]-N6-octanoyl-L-lysine + [Fe-S] cluster scaffold protein carrying a [4Fe-4S]2+ cluster + 2 S-Adenosyl-L-methionine + 2 Reduced [2Fe-2S] ferredoxin + 8 H+ <=> Enzyme N6-(dihydrolipoyl)lysine + [Fe-S] cluster scaffold protein + 2 Hydrogen sulfide + 4 Fe2+ + 2 L-Methionine + 2 5'-Deoxyadenosine + 2 Oxidized [2Fe-2S] ferredoxin (R12423, EC 2.8.1.8). Catalysed by lipoyl synthase: JJJ15_01410.
(3) From the substrate of step 1: Octanoyl-[acp] <=> [Glycine cleavage system H]-N6-octanoyl-L-lysine. Octanoyl-[acp] + Glycine cleavage system H <=> [Glycine cleavage system H]-N6-octanoyl-L-lysine + Acyl-carrier protein (R12428, EC 2.3.1.181). Catalysed by lipoyl(octanoyl) transferase: lipB.

This pathway is Metabolic pathways - Actinomyces sp. HMT897.
KEGG pathway acth01100
Class: Pathway map
